Degradation of aromatic compounds - Actinomyces naeslundii
KEGG pathway ane01220
Organism: Actinomyces naeslundii (Prokaryotes > Bacteria > Actinomycetota > Actinomyces)
The steps and any description are KEGG's general ones. This genome's genes are matched to them by orthology.
Class: Pathway map

Reactions
2-Carboxy-2,5-dihydro-5-oxofuran-2-acetate => 2-Oxo-2,3-dihydrofuran-5-acetate. 2-Carboxy-2,5-dihydro-5-oxofuran-2-acetate <=> 2-Oxo-2,3-dihydrofuran-5-acetate + CO2 (R03470, EC 4.1.1.44). Catalysed by 4-carboxymuconolactone decarboxylase: ATCC27039_03090, pcaC (ATCC27039_23940).
